Cardiolipin Biosynthesis CL(16:0/20:5(5Z,8Z,11Z,14Z,17Z)/20:4(5Z,8Z,11Z,14Z)/16:1(9Z)) (SMP0207675)

Organism: Homo sapiens
Category: Metabolic

Summary
Cardiolipin (CL) is an important component of the inner mitochondrial membrane where it constitutes about 20% of the total lipid composition. It is essential for the optimal function of numerous enzymes that are involved in mitochondrial energy metabolism (Wikipedia). Cardiolipin biosynthesis occurs mainly in the mitochondria, but there also exists an alternative synthesis route for CDP-diacylglycerol that takes place in the endoplasmic reticulum. This second route may supplement this pathway. All membrane-localized enzymes are coloured dark green in the image. First, dihydroxyacetone phosphate (or glycerone phosphate) from glycolysis is used by the cytosolic enzyme glycerol-3-phosphate dehydrogenase [NAD(+)] to synthesize sn-glycerol 3-phosphate. Second, the mitochondrial outer membrane enzyme glycerol-3-phosphate acyltransferase esterifies an acyl-group to the sn-1 position of sn-glycerol 3-phosphate to form 1-acyl-sn-glycerol 3-phosphate (lysophosphatidic acid or LPA). Third, the enzyme 1-acyl-sn-glycerol-3-phosphate acyltransferase converts LPA into phosphatidic acid (PA or 1,2-diacyl-sn-glycerol 3-phosphate) by esterifying an acyl-group to the sn-2 position of the glycerol backbone. PA is then transferred to the inner mitochondrial membrane to continue cardiolipin synthesis. Fourth, magnesium-dependent phosphatidate cytidylyltransferase catalyzes the conversion of PA into CDP-diacylglycerol. Fifth, CDP-diacylglycerol--glycerol-3-phosphate 3-phosphatidyltransferase synthesizes phosphatidylglycerophosphate (PGP). Sixth, phosphatidylglycerophosphatase and protein-tyrosine phosphatase dephosphorylates PGP to form phosphatidylglycerol (PG). Last, cardiolipin synthase catalyzes the synthesis of cardiolipin by transferring a phosphatidyl group from a second CDP-diacylglycerol to PG. It requires a divalent metal cation cofactor.

Proteins
Glycerol-3-phosphate dehydrogenase [NAD(+)], cytoplasmic (GPD1, P21695); 1-Acyl-sn-glycerol-3-phosphate acyltransferase epsilon (AGPAT5, Q9NUQ2); Phosphatidate cytidylyltransferase 2 (CDS2, O95674); CDP-diacylglycerol--glycerol-3-phosphate 3-phosphatidyltransferase, mitochondrial (PGS1, Q32NB8); Phosphatidylglycerophosphatase and protein-tyrosine phosphatase 1 (PTPMT1, Q8WUK0); Cardiolipin synthase (CRLS1, Q9UJA2)

Metabolites
CDP-DG(16:0/20:5(5Z,8Z,11Z,14Z,17Z)); CDP-DG(20:4(5Z,8Z,11Z,14Z)/16:1(9Z)); Cytidine monophosphate; Cytidine triphosphate; Dihydroxyacetone phosphate; Eicosapentaenoyl-CoA; Glycerol 3-phosphate; LysoPA(16:0/0:0); NAD; NADH; PA(16:0/20:5(5Z,8Z,11Z,14Z,17Z)); PG(16:0/16:0); PGP(16:0/20:5(5Z,8Z,11Z,14Z,17Z))

Reactions among these elements
1. Dihydroxyacetone phosphate + NADH => Glycerol 3-phosphate + NAD; enzyme: Glycerol-3-phosphate dehydrogenase [NAD(+)], cytoplasmic (GPD1)
2. CDP-DG(16:0/20:5(5Z,8Z,11Z,14Z,17Z)) + Glycerol 3-phosphate => PGP(16:0/20:5(5Z,8Z,11Z,14Z,17Z)) + Cytidine monophosphate; enzyme: CDP-diacylglycerol--glycerol-3-phosphate 3-phosphatidyltransferase, mitochondrial
3. LysoPA(16:0/0:0) + Eicosapentaenoyl-CoA => Coenzyme A + PA(16:0/20:5(5Z,8Z,11Z,14Z,17Z)); enzyme: 1-Acyl-sn-glycerol-3-phosphate acyltransferase epsilon

References
PMID 16678169, PMID 21173190, PMID 22409430, PMID 18238778, PMID 16460752, PMID 24549054, PMID 7772607, PMID 14702039, PMID 17974005